Amino sugar and nucleotide sugar metabolism in an organism or community that the file does not name
Subsystem of Model Exported from COBRA Toolbox (ashi198/GSMM_internship), a genome-scale metabolic model of an organism or community that the file does not name. It holds 73 reactions and 65 genes.

- H2O + Chitobiose <-> 2 N-Acetyl-D-glucosamine in the unknownCompartment1. chitobiose N-acetylglucosaminohydrolase, encoded by WP_102299864.1 or WP_102299628.1 or WP_102300137.1 or WP_102297536.1 or WP_102297582.1. Included by getKEGGModelForOrganism (using HMMs)
- ATP + N-Acetyl-D-glucosamine <-> ADP + N-Acetyl-D-glucosamine 6-phosphate in the unknownCompartment1. ATP:N-acetyl-D-glucosamine 6-phosphotransferase, encoded by WP_102296918.1. Included by getKEGGModelForOrganism (using HMMs)
- H2O + N-Acetyl-D-glucosamine 6-phosphate <-> Acetate + D-Glucosamine 6-phosphate in the unknownCompartment1. N-Acetyl-D-glucosamine-6-phosphate amidohydrolase, encoded by WP_102295980.1. Included by getKEGGModelForOrganism (using HMMs)
- H2O + D-Glucosamine 6-phosphate -> Ammonia + D-Fructose 6-phosphate in the unknownCompartment1. D-glucosamine-6-phosphate aminohydrolase (ketol isomerizing);, encoded by WP_017111336.1. Included by getKEGGModelForOrganism (using HMMs)
- L-Glutamine + D-Fructose 6-phosphate <-> L-Glutamate + D-Glucosamine 6-phosphate in the unknownCompartment1. L-glutamine:D-fructose-6-phosphate isomerase (deaminating);, encoded by WP_017109314.1. Included by getKEGGModelForOrganism (using HMMs)
- 2-Oxoglutarate + UDP-2-acetamido-4-amino-2,4,6-trideoxy-alpha-D-glucose <-> L-Glutamate + UDP-2-acetamido-4-dehydro-2,6-dideoxyglucose in the unknownCompartment1. UDP-4-amino-4,6-dideoxy-N-acetyl-alpha-D-glucosamine:2-oxoglutarate aminotransferase, encoded by WP_102295348.1. Included by getKEGGModelForOrganism (using HMMs)
- 2-Oxoglutarate + GDP-4-amino-4,6-dideoxy-alpha-D-mannose <-> L-Glutamate + GDP-4-dehydro-6-deoxy-D-mannose in the unknownCompartment1. GDP-4-amino-4,6-dideoxy-alpha-D-mannose:2-oxoglutarate aminotransferase, encoded by WP_102295348.1. Included by getKEGGModelForOrganism (using HMMs)
- L-Glutamate + UDP-L-Ara4O <-> 2-Oxoglutarate + UDP-L-Ara4N in the unknownCompartment1. rxn07474, no gene assigned.
- 10-Formyltetrahydrofolate + UDP-L-Ara4N <-> Tetrahydrofolate + UDP-L-Ara4FN in the unknownCompartment1. rxn07475, encoded by WP_065608188.1. Included by getKEGGModelForOrganism (using HMMs)
- UDP-L-Ara4FN + di-trans,poly-cis-Undecaprenyl phosphate <-> UDP + Undecaprenyl phosphate alpha-L-Ara4FN in the unknownCompartment1. UDP-4-deoxy-4-formamido-L-arabinose:undecaprenyl-phosphate 4-deoxy-4-formamido-L-arabinosyltransferase, encoded by WP_102295771.1. Included by getKEGGModelForOrganism (using HMMs)
- H2O + Undecaprenyl phosphate alpha-L-Ara4FN <-> Formate + Undecaprenyl phosphate alpha-L-Ara4N in the unknownCompartment1. 4-deoxy-4-formamido-L-arabinose-phosphoundecaprenol amidohydrolase, no gene assigned.
- NAD+ + GDP-6-deoxy-D-mannose <-> NADH + H+ + GDP-4-dehydro-6-deoxy-D-mannose in the unknownCompartment1. GDP-6-deoxy-D-mannose:NAD+ 4-oxidoreductase, encoded by WP_102298683.1 or WP_157936709.1 or WP_225998353.1. Included by getKEGGModelForOrganism (using HMMs)
- NADP+ + GDP-6-deoxy-D-mannose <-> NADPH + H+ + GDP-4-dehydro-6-deoxy-D-mannose in the unknownCompartment1. GDP-6-deoxy-D-mannose:NADP+ 4-oxidoreductase, encoded by WP_102298683.1 or WP_157936709.1 or WP_225998353.1. Included by getKEGGModelForOrganism (using HMMs)
- NADP+ + GDP-L-fucose <-> NADPH + H+ + GDP-4-dehydro-6-deoxy-D-mannose in the unknownCompartment1. GDP-L-fucose:NADP+ 4-oxidoreductase (3,5-epimerizing), encoded by WP_157936709.1. Included by getKEGGModelForOrganism (using HMMs)
- UDP-N-acetyl-alpha-D-glucosamine <-> H2O + UDP-2-acetamido-4-dehydro-2,6-dideoxyglucose in the unknownCompartment1. UDP-N-acetyl-alpha-D-glucosamine hydro-lyase, encoded by WP_102295319.1 or WP_102295345.1. Included by getKEGGModelForOrganism (using HMMs)
- ATP + D-Glucosamine <-> ADP + D-Glucosamine 6-phosphate in the unknownCompartment1. ATP:D-glucosamine 6-phosphotransferase, encoded by WP_102299626.1. Included by getKEGGModelForOrganism (using HMMs)
- alpha-D-Glucosamine 1-phosphate <-> D-Glucosamine 6-phosphate in the unknownCompartment1. D-Glucosamine 1-phosphate 1,6-phosphomutase;, encoded by WP_102279526.1. Included by getKEGGModelForOrganism (using HMMs)
- N-Acetyl-D-glucosamine 6-phosphate <-> N-Acetyl-D-mannosamine 6-phosphate in the unknownCompartment1. N-Acetyl-D-glucosamine 6-phosphate 2-epimerase, encoded by WP_102296918.1 or WP_102295245.1. Included by getKEGGModelForOrganism (using HMMs)
- ATP + N-Acetyl-D-mannosamine <-> ADP + N-Acetyl-D-mannosamine 6-phosphate in the unknownCompartment1. ATP:N-acyl-D-mannosamine 6-phosphotransferase, encoded by WP_102296918.1 or WP_102295245.1. Included by getKEGGModelForOrganism (using HMMs)
- Orthophosphate + N-Acetylneuraminate 9-phosphate <-> H2O + Phosphoenolpyruvate + N-Acetyl-D-mannosamine 6-phosphate in the unknownCompartment1. phosphoenolpyruvate:N-acetyl-D-mannosamine-6-phosphate C-(1-carboxyvinyl)transferase (phosphate-hydrolysing, 2-carboxy-2-oxoethyl-forming);, encoded by WP_102295352.1. Included by getKEGGModelForOrganism (using HMMs)
- UDP-N-acetyl-alpha-D-glucosamine + Phosphoenolpyruvate <-> Orthophosphate + UDP-N-acetyl-3-(1-carboxyvinyl)-D-glucosamine in the unknownCompartment1. Phosphoenolpyruvate:UDP-N-acetyl-D-glucosamine 1-carboxyvinyl-transferase, encoded by WP_029223886.1. Included by getKEGGModelForOrganism (using HMMs)
- Orthophosphate + N-Acetylneuraminate <-> H2O + Phosphoenolpyruvate + N-Acetyl-D-mannosamine in the unknownCompartment1. phosphoenolpyruvate:N-acetyl-D-mannosamine C-(1-carboxyvinyl)transferase (phosphate-hydrolysing, 2-carboxy-2-oxoethyl-forming), encoded by WP_102295352.1. Included by getKEGGModelForOrganism (using HMMs)
- H2O + Phosphoenolpyruvate + 2,4-Bis(acetamido)-2,4,6-trideoxy-beta-L-altropyranose <-> Orthophosphate + Pseudaminic acid in the unknownCompartment1. phosphoenolpyruvate:2,4-bis(acetylamino)-2,4,6-trideoxy-beta-L-altropyranose transferase (phosphate-hydrolysing, 2,7-acetylamino-transfering, 2-carboxy-2-oxoethyl-forming), encoded by WP_102295352.1. Included by getKEGGModelForOrganism (using HMMs)
- CTP + Pseudaminic acid <-> Diphosphate + CMP-pseudaminic acid in the unknownCompartment1. CTP:pseudaminate cytidylyltransferase, encoded by WP_102295361.1. Included by getKEGGModelForOrganism (using HMMs)
- H2O + Phosphoenolpyruvate + 2,4-Diacetamido-2,4,6-trideoxy-D-mannopyranose <-> Orthophosphate + N,N'-Diacetyllegionaminate in the unknownCompartment1. phosphoenolpyruvate:2,4-diacetamido-2,4,6-trideoxy-alpha-D-mannopyranose 1-(2-carboxy-2-oxoethyl)transferase, encoded by WP_102295352.1. Included by getKEGGModelForOrganism (using HMMs)
- CTP + N,N'-Diacetyllegionaminate <-> Diphosphate + CMP-N,N'-diacetyllegionaminate in the unknownCompartment1. CTP:N,N'-diacetyllegionaminate cytidylyltransferase, encoded by WP_102295361.1. Included by getKEGGModelForOrganism (using HMMs)
- H2O + Phosphoenolpyruvate + D-Mannose 6-phosphate <-> Orthophosphate + 3-Deoxy-D-glycero-D-galacto-non-2-ulopyranosonate 9-phosphate in the unknownCompartment1. phosphoenolpyruvate:D-mannose-6-phosphate 1-(2-carboxy-2-oxoethyl)transferase, encoded by WP_102295352.1. Included by getKEGGModelForOrganism (using HMMs)
- H2O + 3-Deoxy-D-glycero-D-galacto-non-2-ulopyranosonate 9-phosphate <-> Orthophosphate + 3-Deoxy-D-glycero-D-galacto-non-2-ulopyranosonate in the unknownCompartment1. 3-deoxy-D-glycero-D-galacto-non-2-ulopyranosonate-9-phosphate 9-phosphohydrolase, encoded by WP_017107771.1. Included by getKEGGModelForOrganism (using HMMs)
- H2O + UDP-N-acetyl-alpha-D-glucosamine <-> UDP + N-Acetyl-D-mannosamine in the unknownCompartment1. UDP-N-acetyl-D-glucosamine 2-epimerase, encoded by WP_102295354.1. Included by getKEGGModelForOrganism (using HMMs)
- N-Acetylneuraminate <-> Pyruvate + N-Acetyl-D-mannosamine in the unknownCompartment1. N-Acetylneuraminate pyruvate-lyase (N-acetyl-D-mannosamine-forming), encoded by WP_029223468.1. Included by getKEGGModelForOrganism (using HMMs)
- (R)-Lactate + N-Acetyl-D-glucosamine 6-phosphate <-> H2O + N-Acetylmuramic acid 6-phosphate in the unknownCompartment1. (R)-lactate hydro-lyase (adding N-acetyl-D-glucosamine 6-phosphate; N-acetylmuramate 6-phosphate-forming), encoded by WP_099167403.1. Included by getKEGGModelForOrganism (using HMMs)
- H2O + N-Acetylmuramic acid 6-phosphate <-> Orthophosphate + N-Acetylmuramate in the unknownCompartment1. N-acetyl-D-muramate 6-phosphate phosphohydrolase, encoded by WP_102296342.1. Included by getKEGGModelForOrganism (using HMMs)
- N-Acetylmuramate + Protein N(pi)-phospho-L-histidine -> Protein histidine + N-Acetylmuramic acid 6-phosphate in the unknownCompartment1. protein-N(pi)-phosphohistidine:N-acetylmuramate 6-phosphotransferase, encoded by WP_102297841.1 or WP_004737851.1. Included by getKEGGModelForOrganism (using HMMs)
- D-Mannose + Protein N(pi)-phospho-L-histidine <-> D-Mannose 6-phosphate + Protein histidine in the unknownCompartment1. protein-N(pi)-phosphohistidine:D-mannose 6-phosphotransferase, encoded by WP_102295462.1. Included by getKEGGModelForOrganism (using HMMs)
- D-Mannose 6-phosphate <-> D-Mannose 1-phosphate in the unknownCompartment1. D-mannose 6-phosphate 1,6-phosphomutase, encoded by WP_102295359.1 or WP_102298925.1 or WP_235800504.1. Included by getKEGGModelForOrganism (using HMMs)
- GTP + D-Mannose 1-phosphate <-> Diphosphate + GDP-mannose in the unknownCompartment1. GTP:alpha-D-mannose-1-phosphate guanylyltransferase, encoded by WP_102295359.1 or WP_102298946.1. Included by getKEGGModelForOrganism (using HMMs)
- H2O + 2 NAD+ + GDP-mannose <-> 2 NADH + 2 H+ + GDP-D-mannuronate in the unknownCompartment1. GDP-D-mannose:NAD+ 6-oxidoreductase, encoded by WP_102295378.1 or WP_102298781.1. Included by getKEGGModelForOrganism (using HMMs)
- D-Mannose 6-phosphate <-> beta-D-Fructose 6-phosphate in the unknownCompartment1. D-mannose-6-phosphate aldose-ketose-isomerase, encoded by WP_102298946.1 or WP_102299806.1 or WP_102295459.1. Included by getKEGGModelForOrganism (using HMMs)
- alpha-D-Glucose 6-phosphate <-> beta-D-Fructose 6-phosphate in the unknownCompartment1. alpha-D-Glucose 6-phosphate ketol-isomerase, encoded by WP_102300389.1. Included by getKEGGModelForOrganism (using HMMs)
- H2O + ATP + 1,6-Anhydro-N-acetyl-beta-muramate <-> ADP + N-Acetylmuramic acid 6-phosphate in the unknownCompartment1. ATP:1,6-anhydro-N-acetyl-beta-muramate 6-phosphotransferase, encoded by WP_102299861.1. Included by getKEGGModelForOrganism (using HMMs)
- N-Acetyl-D-glucosamine + Protein N(pi)-phospho-L-histidine -> N-Acetyl-D-glucosamine 6-phosphate + Protein histidine in the unknownCompartment1. protein-N(pi)-phosphohistidine:N-acetyl-D-glucosamine 6-phosphotransferase, encoded by WP_017111083.1 or WP_198592814.1 or WP_225998356.1 or WP_004737851.1. Included by getKEGGModelForOrganism (using HMMs)
- Orthophosphate + Chitobiose <-> N-Acetyl-D-glucosamine + N-Acetyl-alpha-D-glucosamine 1-phosphate in the unknownCompartment1. N,N'-diacetylchitobiose:phosphate N-acetyl-D-glucosaminyltransferase, encoded by WP_102299826.1 or WP_102299630.1. Included by getKEGGModelForOrganism (using HMMs)
- UTP + N-Acetyl-alpha-D-glucosamine 1-phosphate <-> Diphosphate + UDP-N-acetyl-alpha-D-glucosamine in the unknownCompartment1. UTP:N-acetyl-alpha-D-glucosamine-1-phosphate uridylyltransferase, encoded by WP_029222948.1. Included by getKEGGModelForOrganism (using HMMs)
- UDP-N-acetyl-alpha-D-glucosamine <-> UDP-N-acetyl-D-galactosamine in the unknownCompartment1. UDP-N-acetyl-D-glucosamine 4-epimerase, encoded by WP_102298683.1 or WP_157936709.1 or WP_225998353.1. Included by getKEGGModelForOrganism (using HMMs)
- UDP-N-acetyl-alpha-D-glucosamine <-> H2O + UDP-2-acetamido-2,6-dideoxy-beta-L-arabino-hexos-4-ulose in the unknownCompartment1. UDP-N-acetylglucosamine hydro-lyase (inverting; UDP-2-acetamido-2,6-dideoxy-beta-L-arabino-hexos-4-ulose-forming), encoded by WP_102295345.1. Included by getKEGGModelForOrganism (using HMMs)
- Acetyl-CoA + alpha-D-Glucosamine 1-phosphate <-> CoA + N-Acetyl-alpha-D-glucosamine 1-phosphate in the unknownCompartment1. Acetyl-CoA:D-glucosamine-1-phosphate N-acetyltransferase, encoded by WP_029222948.1. Included by getKEGGModelForOrganism (using HMMs)
- ATP + alpha-D-Galactose <-> ADP + alpha-D-Galactose 1-phosphate in the unknownCompartment1. ATP:alpha-D-galactose 1-phosphotransferase, encoded by WP_102299759.1. Included by getKEGGModelForOrganism (using HMMs)
- UDP-glucose + alpha-D-Galactose 1-phosphate <-> UDP-alpha-D-galactose + D-Glucose 1-phosphate in the unknownCompartment1. UDP-glucose:alpha-D-galactose-1-phosphate uridylyltransferase, encoded by WP_102299761.1. Included by getKEGGModelForOrganism (using HMMs)
- UDP-glucose <-> UDP-alpha-D-galactose in the unknownCompartment1. UDP-glucose 4-epimerase;, encoded by WP_102298683.1 or WP_225998353.1. Included by getKEGGModelForOrganism (using HMMs)
- UTP + D-Glucose 1-phosphate <-> Diphosphate + UDP-glucose in the unknownCompartment1. UTP:alpha-D-glucose-1-phosphate uridylyltransferase, encoded by WP_004735975.1 or WP_102300215.1. Included by getKEGGModelForOrganism (using HMMs)
- H2O + 2 NAD+ + UDP-glucose <-> 2 NADH + 2 H+ + UDP-glucuronate in the unknownCompartment1. UDP-glucose:NAD+ 6-oxidoreductase, encoded by WP_102295378.1 or WP_102298781.1. Included by getKEGGModelForOrganism (using HMMs)
- UDP-glucuronate <-> CO2 + UDP-D-xylose in the unknownCompartment1. UDP-D-glucuronate carboxy-lyase (UDP-D-xylose-forming), encoded by WP_157936709.1. Included by getKEGGModelForOrganism (using HMMs)
- UDP-L-arabinose <-> UDP-D-xylose in the unknownCompartment1. UDP-L-arabinose 4-epimerase, encoded by WP_102298683.1 or WP_225998353.1. Included by getKEGGModelForOrganism (using HMMs)
- UDP-glucuronate <-> UDP-D-galacturonate in the unknownCompartment1. UDP-glucuronate 4-epimerase, encoded by WP_102298683.1 or WP_157936709.1 or WP_225998353.1. Included by getKEGGModelForOrganism (using HMMs)
- NAD+ + UDP-glucuronate <-> NADH + CO2 + H+ + UDP-L-Ara4O in the unknownCompartment1. rxn07473, encoded by WP_065608188.1. Included by getKEGGModelForOrganism (using HMMs)
- ATP + D-Glucose 1-phosphate <-> Diphosphate + ADP-glucose in the unknownCompartment1. ATP:alpha-D-glucose-1-phosphate adenylyltransferase, encoded by WP_102295546.1 or WP_102295206.1. Included by getKEGGModelForOrganism (using HMMs)
- D-Glucose 1-phosphate <-> alpha-D-Glucose 6-phosphate in the unknownCompartment1. alpha-D-Glucose 1-phosphate 1,6-phosphomutase, encoded by WP_102295986.1 or WP_102298925.1 or WP_235800504.1. Included by getKEGGModelForOrganism (using HMMs)
- ATP + alpha-D-Glucose <-> ADP + alpha-D-Glucose 6-phosphate in the unknownCompartment1. ATP:alpha-D-glucose 6-phosphotransferase, encoded by WP_102296918.1 or WP_102295245.1 or WP_017106117.1. Included by getKEGGModelForOrganism (using HMMs)
- CTP + N-Acetylneuraminate <-> Diphosphate + CMP-N-acetylneuraminate in the unknownCompartment1. CTP:N-acetylneuraminate cytidylyltransferase, encoded by WP_102295361.1. Included by getKEGGModelForOrganism (using HMMs)
- D-Glucosamine + Protein N(pi)-phospho-L-histidine -> D-Glucosamine 6-phosphate + Protein histidine in the unknownCompartment1. protein-N(pi)-phosphohistidine:D-glucosamine 6-phosphotransferase, encoded by WP_017111083.1 or WP_198592814.1 or WP_225998356.1. Included by getKEGGModelForOrganism (using HMMs)
- D-Glucose + Protein N(pi)-phospho-L-histidine -> Protein histidine + alpha-D-Glucose 6-phosphate in the unknownCompartment1. protein-N(pi)-phosphohistidine:D-glucose 6-phosphotransferase, encoded by WP_017111083.1 or WP_198592814.1 or WP_225998356.1 or WP_004737851.1. Included by getKEGGModelForOrganism (using HMMs)
- H2O + 2 NAD+ + UDP-N-acetyl-D-mannosamine <-> 2 NADH + 2 H+ + UDP-N-acetyl-D-mannosaminouronate in the unknownCompartment1. UDP-N-acetyl-alpha-D-mannosamine:NAD+ 6-oxidoreductase, encoded by WP_102295378.1 or WP_102298781.1. Included by getKEGGModelForOrganism (using HMMs)
- ATP + beta-D-Fructose -> ADP + beta-D-Fructose 6-phosphate in the unknownCompartment1. ATP:D-fructose 6-phosphotransferase, encoded by WP_017110886.1 or WP_102297837.1 or WP_102300119.1 or WP_102364540.1. Included by getKEGGModelForOrganism (using HMMs)
- CTP + N-Glycoloyl-neuraminate <-> Diphosphate + CMP-N-glycoloylneuraminate in the unknownCompartment1. CTP:N-glycoloylneuraminate cytidylyltransferase, encoded by WP_102295361.1. Included by getKEGGModelForOrganism (using HMMs)
- NADP+ + CDP-3,6-dideoxy-D-glucose <-> NADPH + H+ + CDP-4-dehydro-3,6-dideoxy-D-glucose in the unknownCompartment1. CDP-alpha-D-paratose:NADP+ 4-oxidoreductase, encoded by WP_157936709.1. Included by getKEGGModelForOrganism (using HMMs)
- H2O + NAD+ + CDP-4-dehydro-3,6-dideoxy-D-glucose <-> NADH + H+ + CDP-4-dehydro-6-deoxy-D-glucose in the unknownCompartment1. CDP-4-dehydro-3,6-dideoxy-D-glucose:NAD+ 3-oxydoreductase, encoded by WP_009848201.1 or WP_102296463.1 or WP_102295075.1. Included by getKEGGModelForOrganism (using HMMs)
- H2O + NADP+ + CDP-4-dehydro-3,6-dideoxy-D-glucose <-> NADPH + H+ + CDP-4-dehydro-6-deoxy-D-glucose in the unknownCompartment1. CDP-4-dehydro-3,6-dideoxy-D-glucose:NADP+ 3-oxydoreductase, encoded by WP_009848201.1 or WP_102296463.1 or WP_102295075.1. Included by getKEGGModelForOrganism (using HMMs)
- CDP-3,6-dideoxy-D-glucose <-> CDP-3,6-dideoxy-D-mannose in the unknownCompartment1. CDP-3,6-dideoxy-D-glucose 2-epimerase, encoded by WP_102298683.1 or WP_157936709.1 or WP_225998353.1. Included by getKEGGModelForOrganism (using HMMs)
- UDP-N-acetyl-2-amino-2-deoxy-D-glucuronate <-> UDP-N-acetyl-D-galactosaminuronic acid in the unknownCompartment1. UDP-N-acetyl-D-glucosaminuronate 4-epimerase, encoded by WP_102298683.1 or WP_157936709.1 or WP_225998353.1. Included by getKEGGModelForOrganism (using HMMs)
- Acetyl-CoA + UDP-2-acetamido-3-amino-2,3-dideoxy-alpha-D-glucuronate <-> CoA + UDP-2,3-diacetamido-2,3-dideoxy-alpha-D-glucuronate in the unknownCompartment1. acetyl-CoA:UDP-2-acetamido-3-amino-2,3-dideoxy-alpha-D-glucuronate 3-N-acetyltransferase, encoded by WP_102299986.1. Included by getKEGGModelForOrganism (using HMMs)
- NAD+ + UDP-N-acetyl-2-amino-2-deoxy-D-glucuronate <-> NADH + H+ + UDP-2-acetamido-2-deoxy-alpha-D-ribo-hex-3-uluronate in the unknownCompartment1. UDP-N-acetyl-2-amino-2-deoxy-alpha-D-glucuronate:NAD+ 3-oxidoreductase, encoded by WP_102299199.1 or WP_102296015.1. Included by getKEGGModelForOrganism (using HMMs)
- H2O + UDP-N,N'-diacetylbacillosamine <-> UDP + 2,4-Diacetamido-2,4,6-trideoxy-D-mannopyranose in the unknownCompartment1. UDP-N,N'-diacetylbacillosamine hydrolase (2-epimerising), encoded by WP_102295354.1. Included by getKEGGModelForOrganism (using HMMs)
- Acetyl-CoA + alpha-D-Galactosamine 1-phosphate <-> CoA + N-Acetyl-alpha-D-galactosamine 1-phosphate in the unknownCompartment1. acetyl-CoA:alpha-D-galactosamine-1-phosphate N-acetyltransferase, encoded by WP_029222948.1. Included by getKEGGModelForOrganism (using HMMs)

Genes: WP_102299864.1, WP_102299628.1, WP_102300137.1, WP_102297536.1, WP_102297582.1, WP_102295378.1, WP_102298781.1, WP_004735975.1, WP_102300215.1, WP_102298683.1, WP_225998353.1, WP_102295354.1, WP_029222948.1, WP_157936709.1, WP_029223886.1, WP_017111336.1, WP_017109314.1, WP_102295359.1, WP_102298946.1, WP_102295546.1, WP_102295206.1, WP_102299761.1, WP_102295986.1, WP_102298925.1, WP_235800504.1, WP_102299759.1, WP_102295361.1, WP_102296918.1, WP_102295245.1, WP_017106117.1, WP_102295352.1, WP_029223468.1, WP_102299806.1, WP_102295459.1, WP_102299626.1, WP_102295980.1, WP_102279526.1, WP_102295462.1, WP_017111083.1, WP_198592814.1, WP_225998356.1, WP_004737851.1, WP_102300389.1, WP_009848201.1, WP_102296463.1, WP_102295075.1, WP_017110886.1, WP_102297837.1, WP_102300119.1, WP_102364540.1, WP_102295348.1, WP_065608188.1, WP_102295771.1, WP_099167403.1, WP_102297841.1, WP_102295345.1, WP_102299826.1, WP_102299630.1, WP_102299986.1, WP_102299199.1, WP_102296015.1, WP_102295319.1, WP_017107771.1, WP_102296342.1, WP_102299861.1